Pathway: Nucleotide metabolism - Mycobacterium sp. JLS
KEGG pathway mjl01232
Organism: Mycobacterium sp. JLS (Prokaryotes > Bacteria > Actinomycetota > Mycobacterium)
Derived from the reference map by orthology, which does not show that the pathway is active here.
Class: Pathway map

Deoxyribonucleotide biosynthesis, ADP/GDP/CDP/UDP => dATP/dGTP/dCTP/dUTP (module M00053, complete in this genome)
1) ADP => dADP. dADP + Thioredoxin disulfide + H2O <=> Thioredoxin + ADP (R02017, EC 1.17.4.1). Catalysed by ribonucleoside-diphosphate reductase alpha chain: Mjls_1113, Mjls_1798; ribonucleoside-diphosphate reductase beta chain: Mjls_1809, Mjls_4441.
2) dADP <=> dATP. ATP + dADP <=> ADP + dATP (R01137, EC 2.7.4.6). Catalysed by nucleoside-diphosphate kinase: Mjls_3557.
3) New starting compound: GDP => dGDP. dGDP + Thioredoxin disulfide + H2O <=> GDP + Thioredoxin (R02019, EC 1.17.4.1). Catalysed by ribonucleoside-diphosphate reductase alpha chain: Mjls_1113, Mjls_1798; ribonucleoside-diphosphate reductase beta chain: Mjls_1809, Mjls_4441.
4) dGDP <=> dGTP. ATP + dGDP <=> ADP + dGTP (R01857, EC 2.7.4.6). Catalysed by nucleoside-diphosphate kinase: Mjls_3557.
5) New starting compound: CDP => dCDP. dCDP + Thioredoxin disulfide + H2O <=> Thioredoxin + CDP (R02024, EC 1.17.4.1). Catalysed by ribonucleoside-diphosphate reductase alpha chain: Mjls_1113, Mjls_1798; ribonucleoside-diphosphate reductase beta chain: Mjls_1809, Mjls_4441.
6) dCDP <=> dCTP. ATP + dCDP <=> ADP + dCTP (R02326, EC 2.7.4.6). Catalysed by nucleoside-diphosphate kinase: Mjls_3557.
7) New starting compound: UDP <=> dUDP. dUDP + Thioredoxin disulfide + H2O <=> Thioredoxin + UDP (R02018, EC 1.17.4.1). Catalysed by ribonucleoside-diphosphate reductase alpha chain: Mjls_1113, Mjls_1798; ribonucleoside-diphosphate reductase beta chain: Mjls_1809, Mjls_4441.
8) dUDP <=> dUTP. ATP + dUDP <=> ADP + dUTP (R02331, EC 2.7.4.6). Catalysed by nucleoside-diphosphate kinase: Mjls_3557.

Pyrimidine deoxyribonucleotide biosynthesis, UDP => dTTP (module M00938, complete in this genome)
1) UDP <=> dUDP. Reaction R02018 (Mjls_1113, Mjls_1798, Mjls_1809, Mjls_4441), as in step 7 of module M00053.
2) dUDP <=> dUTP. Reaction R02331 (Mjls_3557), as in step 8 of module M00053.
3) dUTP => dUMP. dUTP + H2O <=> dUMP + Diphosphate (R02100, EC 3.6.1.23). Catalysed by dUTP diphosphatase: Mjls_2180.
4) dUMP => dTMP. dUMP + 5,10-Methylenetetrahydrofolate <=> Dihydrofolate + dTMP (R02101, EC 2.1.1.45). Catalysed by thymidylate synthase: Mjls_2099. Alternatively: 5,10-Methylenetetrahydrofolate + dUMP + NADPH + H+ <=> Tetrahydrofolate + dTMP + NADP+ (R06613, EC 2.1.1.148). Catalysed by thymidylate synthase (FAD): Mjls_2102.
5) dTMP => dTDP. ATP + dTMP <=> ADP + dTDP (R02094, EC 2.7.4.9). Catalysed by dTMP kinase: Mjls_1380.
6) dTDP <=> dTTP. ATP + dTDP <=> ADP + dTTP (R02093, EC 2.7.4.6). Catalysed by nucleoside-diphosphate kinase: Mjls_3557.

Guanine ribonucleotide biosynthesis, IMP => GDP,GTP (module M00050, complete in this genome)
1) IMP => Xanthosine 5'-phosphate. IMP + NAD+ + H2O <=> Xanthosine 5'-phosphate + NADH + H+ (R01130, EC 1.1.1.205). Catalysed by IMP dehydrogenase: Mjls_1194, Mjls_1195.
2) Xanthosine 5'-phosphate => GMP. ATP + Xanthosine 5'-phosphate + Ammonia <=> AMP + Diphosphate + GMP (R01230, EC 6.3.5.2). Catalysed by GMP synthase (glutamine-hydrolysing): Mjls_1200. Alternatively: ATP + Xanthosine 5'-phosphate + L-Glutamine + H2O <=> AMP + Diphosphate + GMP + L-Glutamate (R01231, EC 6.3.5.2). Catalysed by GMP synthase (glutamine-hydrolysing): Mjls_1200.
3) GMP <=> GDP. ATP + GMP <=> ADP + GDP (R00332, EC 2.7.4.8). Catalysed by guanylate kinase: Mjls_2411.
4) GDP <=> GTP. ATP + GDP <=> ADP + GTP (R00330, EC 2.7.4.6). Catalysed by nucleoside-diphosphate kinase: Mjls_3557.

Pyrimidine ribonucleotide biosynthesis, UMP => UDP/UTP,CDP/CTP (module M00052, complete in this genome)
1) UMP <=> UDP. ATP + UMP <=> ADP + UDP (R00158, EC 2.7.4.22). Catalysed by uridylate kinase: Mjls_1984.
2) UDP <=> UTP. ATP + UDP <=> ADP + UTP (R00156, EC 2.7.4.6). Catalysed by nucleoside-diphosphate kinase: Mjls_3557.
3) UTP => CTP. ATP + UTP + Ammonia <=> ADP + Orthophosphate + CTP (R00571, EC 6.3.4.2). Catalysed by CTP synthase: Mjls_2959. Alternatively: ATP + UTP + L-Glutamine + H2O <=> ADP + Orthophosphate + CTP + L-Glutamate (R00573, EC 6.3.4.2). Catalysed by CTP synthase: Mjls_2959.
4) CTP <=> CDP. ATP + CDP <=> ADP + CTP (R00570, EC 2.7.4.6). Catalysed by nucleoside-diphosphate kinase: Mjls_3557.

Adenine ribonucleotide degradation, AMP => Urate (module M00958, complete in this genome)
1) AMP => IMP. Reaction R00181. No gene is listed for this step.
2) IMP => Inosine. IMP + H2O <=> Inosine + Orthophosphate (R01126, EC 3.1.3.5). Catalysed by 5'-nucleotidase: Mjls_1955.
3) From the substrate of step 1: AMP => Adenosine. AMP + H2O <=> Adenosine + Orthophosphate (R00183, EC 3.1.3.5). Catalysed by 5'-nucleotidase: Mjls_1955.
4) Adenosine => Inosine. Adenosine + H2O <=> Inosine + Ammonia (R01560, EC 3.5.4.4). Catalysed by adenosine deaminase: Mjls_1259; purine-nucleoside/S-methyl-5'-thioadenosine phosphorylase / adenosine deaminase: Mjls_3263.
5) Inosine <=> Hypoxanthine. Inosine + Orthophosphate <=> Hypoxanthine + alpha-D-Ribose 1-phosphate (R01863, EC 2.4.2.1). Catalysed by purine-nucleoside phosphorylase: Mjls_1271; purine-nucleoside/S-methyl-5'-thioadenosine phosphorylase / adenosine deaminase: Mjls_3263.
6) Hypoxanthine => Xanthine. Hypoxanthine + NAD+ + H2O <=> Xanthine + NADH + H+ (R01768, EC 1.17.1.4). Catalysed by xanthine dehydrogenase YagR molybdenum-binding subunit: Mjls_0424; xanthine dehydrogenase YagS FAD-binding subunit: Mjls_0425; xanthine dehydrogenase YagT iron-sulfur-binding subunit: Mjls_0426.
7) Xanthine => Urate. Xanthine + NAD+ + H2O <=> Urate + NADH + H+ (R02103, EC 1.17.1.4). Catalysed by xanthine dehydrogenase YagR molybdenum-binding subunit: Mjls_0424; xanthine dehydrogenase YagS FAD-binding subunit: Mjls_0425; xanthine dehydrogenase YagT iron-sulfur-binding subunit: Mjls_0426.

Adenine ribonucleotide biosynthesis, IMP => ADP,ATP (module M00049, complete in this genome)
1) IMP => N6-(1,2-Dicarboxyethyl)-AMP. GTP + IMP + L-Aspartate <=> GDP + Orthophosphate + N6-(1,2-Dicarboxyethyl)-AMP (R01135, EC 6.3.4.4). Catalysed by adenylosuccinate synthase: Mjls_0504.
2) N6-(1,2-Dicarboxyethyl)-AMP => AMP. N6-(1,2-Dicarboxyethyl)-AMP <=> Fumarate + AMP (R01083, EC 4.3.2.2). Catalysed by adenylosuccinate lyase: Mjls_4949.
3) AMP <=> ADP. ATP + AMP <=> 2 ADP (R00127, EC 2.7.4.3). Catalysed by adenylate kinase: Mjls_1075.
4) ADP <=> ATP. ATP + NDP <=> ADP + Nucleoside triphosphate (R00331, EC 2.7.4.6). Catalysed by nucleoside-diphosphate kinase: Mjls_3557.

Guanine ribonucleotide degradation, GMP => Urate (module M00959, partly present)
1) GMP => Guanosine. GMP + H2O <=> Guanosine + Orthophosphate (R01227, EC 3.1.3.5). Catalysed by 5'-nucleotidase: Mjls_1955.
2) Guanosine <=> Guanine. Guanosine + Orthophosphate <=> Guanine + alpha-D-Ribose 1-phosphate (R02147, EC 2.4.2.1). Catalysed by purine-nucleoside phosphorylase: Mjls_1271; purine-nucleoside/S-methyl-5'-thioadenosine phosphorylase / adenosine deaminase: Mjls_3263.
3) Guanine => Xanthine. Reaction R01676. No gene is listed for this step.
4) Xanthine => Urate. Reaction R02103 (Mjls_0424, Mjls_0425, Mjls_0426), as in step 7 of module M00958.

Further reactions
* Adenine <=> AMP. AMP + Diphosphate <=> Adenine + 5-Phospho-alpha-D-ribose 1-diphosphate (R00190, EC 2.4.2.7). Catalysed by adenine phosphoribosyltransferase: Mjls_2318.
* Hypoxanthine => IMP. IMP + Diphosphate <=> Hypoxanthine + 5-Phospho-alpha-D-ribose 1-diphosphate (R01132, EC 2.4.2.8). Catalysed by hypoxanthine phosphoribosyltransferase: Mjls_5161.
* GMP => IMP. IMP + Ammonia + NADP+ <=> GMP + NADPH + H+ (R01134, EC 1.7.1.7). Catalysed by GMP reductase: Mjls_2840.
* dGTP => Deoxyguanosine. dGTP + H2O <=> Deoxyguanosine + Triphosphate (R01856, EC 3.1.5.1). Catalysed by dGTPase: Mjls_3454.
* dGMP => Deoxyguanosine. dGMP + H2O <=> Deoxyguanosine + Orthophosphate (R01968, EC 3.1.3.5). Catalysed by 5'-nucleotidase: Mjls_1955.
* Deoxyguanosine <=> Guanine. Deoxyguanosine + Orthophosphate <=> Guanine + 2-Deoxy-D-ribose 1-phosphate (R01969, EC 2.4.2.1). Catalysed by purine-nucleoside phosphorylase: Mjls_1271.
* Guanine => GMP. GMP + Diphosphate <=> Guanine + 5-Phospho-alpha-D-ribose 1-diphosphate (R01229, EC 2.4.2.8). Catalysed by hypoxanthine phosphoribosyltransferase: Mjls_5161.
* dGMP <=> dGDP. ATP + dGMP <=> ADP + dGDP (R02090, EC 2.7.4.8). Catalysed by guanylate kinase: Mjls_2411.
* Cytosine => Uracil. Cytosine + H2O <=> Uracil + Ammonia (R00974, EC 3.5.4.1). Catalysed by cytosine/creatinine deaminase: Mjls_3606.
* Uracil => UMP. UMP + Diphosphate <=> Uracil + 5-Phospho-alpha-D-ribose 1-diphosphate (R00966, EC 2.4.2.9). Catalysed by uracil phosphoribosyltransferase: Mjls_1267, Mjls_5573; pyrimidine operon attenuation protein / uracil phosphoribosyltransferase: Mjls_2403.
* UMP => Uridine. UMP + H2O <=> Uridine + Orthophosphate (R00963, EC 3.1.3.5). Catalysed by 5'-nucleotidase: Mjls_1955.
* CMP => Cytidine. CMP + H2O <=> Cytidine + Orthophosphate (R00511, EC 3.1.3.5). Catalysed by 5'-nucleotidase: Mjls_1955.
* CMP <=> CDP. ATP + CMP <=> ADP + CDP (R00512, EC 2.7.4.25). Catalysed by CMP/dCMP kinase: Mjls_2943.
* Cytidine => Uridine. Cytidine + H2O <=> Uridine + Ammonia (R01878, EC 3.5.4.5). Catalysed by cytidine deaminase: Mjls_1257.
* dUMP => dUDP. ATP + dUMP <=> ADP + dUDP (R02098, EC 2.7.4.9). Catalysed by dTMP kinase: Mjls_1380.
* dUMP => Deoxyuridine. dUMP + H2O <=> Deoxyuridine + Orthophosphate (R02102, EC 3.1.3.5). Catalysed by 5'-nucleotidase: Mjls_1955.
* dCMP => Deoxycytidine. dCMP + H2O <=> Deoxycytidine + Orthophosphate (R01664, EC 3.1.3.5). Catalysed by 5'-nucleotidase: Mjls_1955.
* dCMP <=> dCDP. ATP + dCMP <=> ADP + dCDP (R01665, EC 2.7.4.25). Catalysed by CMP/dCMP kinase: Mjls_2943.
* Deoxycytidine => Deoxyuridine. Deoxycytidine + H2O <=> Deoxyuridine + Ammonia (R02485, EC 3.5.4.5). Catalysed by cytidine deaminase: Mjls_1257.
* dCTP => dUTP. dCTP + H2O <=> dUTP + Ammonia (R02325, EC 3.5.4.13). Catalysed by dCTP deaminase: Mjls_0417.
* dTMP => Thymidine. dTMP + H2O <=> Thymidine + Orthophosphate (R01569, EC 3.1.3.5). Catalysed by 5'-nucleotidase: Mjls_1955.
* Thymidine <=> Thymine. Thymidine + Orthophosphate <=> Thymine + 2-Deoxy-D-ribose 1-phosphate (R01570, EC 2.4.2.4). Catalysed by thymidine phosphorylase: Mjls_1258.
* dTTP => dTMP. dTTP + H2O <=> dTMP + Diphosphate (R11323, EC 3.6.1.9, 3.6.1.-). Catalysed by nucleoside triphosphate diphosphatase: Mjls_4623; nucleoside triphosphate pyrophosphatase: Mjls_1328.
* Inosine => Hypoxanthine. Inosine + H2O <=> Hypoxanthine + D-Ribose (R01770, EC 3.2.2.1). Catalysed by purine nucleosidase: Mjls_1205.
* Adenosine <=> AMP. ATP + Adenosine <=> ADP + AMP (R00185, EC 2.7.1.20). Catalysed by adenosine kinase: Mjls_3311.
* Adenosine => Adenine. Adenosine + H2O <=> Adenine + D-Ribose (R01245, EC 3.2.2.1). Catalysed by purine nucleosidase: Mjls_1205.
* Adenosine <=> Adenine. Adenosine + Orthophosphate <=> Adenine + alpha-D-Ribose 1-phosphate (R01561, EC 2.4.2.1). Catalysed by purine-nucleoside phosphorylase: Mjls_1271; purine-nucleoside/S-methyl-5'-thioadenosine phosphorylase / adenosine deaminase: Mjls_3263.
* Xanthine => Xanthosine 5'-phosphate. Xanthosine 5'-phosphate + Diphosphate <=> Xanthine + 5-Phospho-alpha-D-ribose 1-diphosphate (R02142, EC 2.4.2.8). Catalysed by hypoxanthine phosphoribosyltransferase: Mjls_5161.
* Xanthosine 5'-phosphate => Xanthosine. Xanthosine 5'-phosphate + H2O <=> Xanthosine + Orthophosphate (R02719, EC 3.1.3.5). Catalysed by 5'-nucleotidase: Mjls_1955.
* Xanthosine => Xanthine. Xanthosine + H2O <=> Xanthine + D-Ribose (R02143, EC 3.2.2.1). Catalysed by purine nucleosidase: Mjls_1205.
* Xanthosine <=> Xanthine. Xanthosine + Orthophosphate <=> Xanthine + alpha-D-Ribose 1-phosphate (R02297, EC 2.4.2.1). Catalysed by purine-nucleoside phosphorylase: Mjls_1271.
* ATP => AMP. ATP + H2O <=> AMP + Diphosphate (R00087, EC 3.6.1.9). Catalysed by nucleoside triphosphate diphosphatase: Mjls_4623.
* GTP => GMP. GTP + H2O <=> GMP + Diphosphate (R00426, EC 3.6.1.9). Catalysed by nucleoside triphosphate diphosphatase: Mjls_4623.
* UTP => UMP. UTP + H2O <=> UMP + Diphosphate (R00662, EC 3.6.1.9, 3.6.1.-). Catalysed by nucleoside triphosphate diphosphatase: Mjls_4623; nucleoside triphosphate pyrophosphatase: Mjls_1328.
* CTP => CMP. CTP + H2O <=> CMP + Diphosphate (R00515, EC 3.6.1.9, 3.6.1.-). Catalysed by nucleoside triphosphate diphosphatase: Mjls_4623; nucleoside triphosphate pyrophosphatase: Mjls_1328.
* Guanosine => Guanine. Guanosine + H2O <=> Guanine + D-Ribose (R01677, EC 3.2.2.1). Catalysed by purine nucleosidase: Mjls_1205.
* XTP => Xanthosine 5'-phosphate. XTP + H2O <=> Xanthosine 5'-phosphate + Diphosphate (R02720, EC 3.6.1.66). Catalysed by XTP/dITP diphosphohydrolase: Mjls_3829.
* dIDP <=> dITP. ATP + dIDP <=> ADP + dITP (R03530, EC 2.7.4.6). Catalysed by nucleoside-diphosphate kinase: Mjls_3557.
* dITP => 2'-Deoxyinosine 5'-phosphate. dITP + H2O <=> 2'-Deoxyinosine 5'-phosphate + Diphosphate (R03531, EC 3.6.1.66). Catalysed by XTP/dITP diphosphohydrolase: Mjls_3829.
* 2'-Deoxyinosine 5'-phosphate => Deoxyinosine. 2'-Deoxyinosine 5'-phosphate + H2O <=> Deoxyinosine + Orthophosphate (R12958, EC 3.1.3.5). Catalysed by 5'-nucleotidase: Mjls_1955.
* Deoxyinosine <=> Hypoxanthine. Deoxyinosine + Orthophosphate <=> Hypoxanthine + 2-Deoxy-D-ribose 1-phosphate (R02748, EC 2.4.2.1). Catalysed by purine-nucleoside phosphorylase: Mjls_1271.
* IDP <=> ITP. ATP + IDP <=> ADP + ITP (R00722, EC 2.7.4.6). Catalysed by nucleoside-diphosphate kinase: Mjls_3557.
* dAMP <=> dADP. ATP + dAMP <=> ADP + dADP (R01547, EC 2.7.4.3). Catalysed by adenylate kinase: Mjls_1075.
* dAMP => Deoxyadenosine. dAMP + H2O <=> Deoxyadenosine + Orthophosphate (R02088, EC 3.1.3.5). Catalysed by 5'-nucleotidase: Mjls_1955.
* Deoxyadenosine => Deoxyinosine. Deoxyadenosine + H2O <=> Deoxyinosine + Ammonia (R02556, EC 3.5.4.4). Catalysed by adenosine deaminase: Mjls_1259.
* Deoxyadenosine <=> Adenine. Deoxyadenosine + Orthophosphate <=> Adenine + 2-Deoxy-D-ribose 1-phosphate (R02557, EC 2.4.2.1). Catalysed by purine-nucleoside phosphorylase: Mjls_1271.

Modules complete in this genome
* Adenine ribonucleotide biosynthesis, IMP => ADP,ATP (M00049)
* Guanine ribonucleotide biosynthesis, IMP => GDP,GTP (M00050)
* Pyrimidine ribonucleotide biosynthesis, UMP => UDP/UTP,CDP/CTP (M00052)
* Deoxyribonucleotide biosynthesis, ADP/GDP/CDP/UDP => dATP/dGTP/dCTP/dUTP (M00053)
* Pyrimidine deoxyribonucleotide biosynthesis, UDP => dTTP (M00938)
* Adenine ribonucleotide degradation, AMP => Urate (M00958)
